Valine, leucine and isoleucine biosynthesis in Nocardia higoensis NBRC 100133
Subsystem of 1206730.4 (emmamglass/ProbioticsAndWomensHealth), a genome-scale metabolic model of Nocardia higoensis NBRC 100133. It holds 17 reactions and 18 genes.
The model file names no subsystems; reactions are grouped by the subsystem or pathway that their identifiers have in BiGG, VMH, KEGG or MetaCyc, so a group may be only a fragment of its pathway.
The model names genes by KEGG entries, such as nfa:NFA_42200. These are probably homologs, not this organism's own genes.

- 3-Isopropylmalate + NAD <-> 2-isopropyl-3-oxosuccinate + NADH + H+ in the cytosol. (2R,3S)-3-isopropylmalate:NAD+ oxidoreductase (EC 1.1.1.85), encoded by nfa:NFA_42200 or nfr:ERS450000_02233.
- NADP + 2,3-Dihydroxy-isovalerate <-> NADPH + H+ + 2-Oxo-3-hydroxyisovalerate in the cytosol. (R)-2,3-Dihydroxy-3-methylbutanoate:NADP+ oxidoreductase (EC 1.1.1.86), encoded by nfa:NFA_42300.
- (2S)-2-hydroxy-2-methyl-3-oxobutanoate <-> 2-Oxo-3-hydroxyisovalerate in the cytosol. (S)-2-Acetolactate methylmutase (EC 1.1.1.86, 5.4.99.3), encoded by nfa:NFA_42300.
- 2,3-Dihydroxy-3-methylvalerate + NADP <-> NADPH + H+ + (R)-3-Hydroxy-3-methyl-2-oxopentanoate in the cytosol. (R)-2,3-Dihydroxy-3-methylpentanoate:NADP+ oxidoreductase (EC 1.1.1.86), encoded by nfa:NFA_42300.
- 2-Aceto-2-hydroxybutanoate <-> (R)-3-Hydroxy-3-methyl-2-oxopentanoate in the cytosol. (S)-2-Aceto-2-hydroxybutanoate:NADP+ oxidoreductase (isomerizing) (EC 1.1.1.86, 5.4.99.3), encoded by nfa:NFA_42300.
- 2,3-Dihydroxy-3-methylvalerate -> H2O + 3MOP in the cytosol. Dihydroxy-Acid Dehydratase (EC 4.2.1.9), encoded by nfa:NFA_11740 or nfa:NFA_42340.
- 2 Pyruvate + H+ -> CO2 + (2S)-2-hydroxy-2-methyl-3-oxobutanoate in the cytosol. (S)-2-acetolactate pyruvate-lyase (carboxylating) (EC 2.2.1.6, 4.1.3.18), encoded by gor:KTR9_3968 or fre:Franean1_3698 or nfa:NFA_42320 or nfr:ERS450000_01074 or nfa:NFA_42310.
- (2S)-2-hydroxy-2-methyl-3-oxobutanoate + NADPH + H+ <-> (2R)-2,3-dihydroxy-3-methylbutanoate + NADP in the cytosol. (R)-2,3-Dihydroxy-3-methylbutanoate:NADP+ oxidoreductase (isomerizing) (EC 1.1.1.86), encoded by nfa:NFA_42300.
- (2R)-2,3-dihydroxy-3-methylbutanoate -> H2O + 3-Methyl-2-oxobutanoate in the cytosol. (R)-2,3-Dihydroxy-3-methylbutanoate hydro-lyase (EC 4.2.1.9), encoded by nfa:NFA_11740 or nfa:NFA_42340.
- 3-Methyl-2-oxobutanoate + H2O + Acetyl-CoA -> 2-Isopropylmalate + CoA + H+ in the cytosol. 2-Isopropylmalate Synthase (EC 2.3.3.13, 4.1.3.12), encoded by car:cauri_0182 or pfm:Pyrfu_1976 or nfa:NFA_3080 or cfn:CFAL_11195.
- 2-Isopropylmalate <-> H2O + 2-Isopropylmaleate in the cytosol. Isopropylmalate Isomerase (EC 4.2.1.33), encoded by nfa:NFA_42110 or nfa:NFA_42120 or mwa:E4K62_10410.
- 3-Isopropylmalate <-> 2-Isopropylmaleate + H2O in the cytosol. Isopropylmalate Isomerase (EC 4.2.1.33), encoded by nfa:NFA_42110 or nfa:NFA_42120 or mwa:E4K62_10410.
- L-Valine + Pyruvate <-> L-Alanine + 3-Methyl-2-oxobutanoate in the cytosol. Valine--Pyruvate Aminotransferase (EC 2.6.1.66), encoded by nfa:NFA_54270.
- D-Citramalate <-> H2O + Citraconate in the cytosol. (R)-2-Methylmalate Hydro-Lyase (EC 4.2.1.35), encoded by nfa:NFA_42110 or nfa:NFA_42120 or mwa:E4K62_10410.
- Citraconate + H2O <-> D-erythro-3-Methylmalate in the cytosol. 2-methylmaleate hydratase, encoded by nfa:NFA_42110 or nfa:NFA_42120 or mwa:E4K62_10410.
- D-erythro-3-Methylmalate + NAD -> 2-Oxobutyrate + NADH + CO2 in the cytosol. (2R,3S)-3-methylmalate:NAD+ oxidoreductase (EC 1.1.1.85), encoded by nfa:NFA_42200 or nfr:ERS450000_02233.
- Pyruvate + H+ + 2-Oxobutyrate <-> CO2 + 2-Aceto-2-hydroxybutanoate in the cytosol. Acetolactate Synthase (EC 2.2.1.6), encoded by gor:KTR9_3968 or fre:Franean1_3698 or nfa:NFA_42320 or nfr:ERS450000_01074 or nfa:NFA_42310.